Biosynthesis of amino acids - Histophilus somni 129PT
KEGG pathway hso01230
Organism: Histophilus somni 129PT (Prokaryotes > Bacteria > other Gammaproteobacteria > Histophilus)
Genes are placed on KEGG's reference pathway by orthology. The organism may not use every step.
Class: Pathway map

This map presents a modular architecture of the biosynthesis pathways of twenty amino acids, which may be viewed as consisting of the core part and its extensions. The core part is the KEGG module for conversion of three-carbon compounds from glyceraldehyde-3P to pyruvate, together with the pathways around serine and glycine. This KEGG module is the most conserved one in the KEGG MODULE database and is found in almost all the completely sequenced genomes. The extensions are the pathways containing the reaction modules RM001, RM033, RM032, and RM002 for biosynthesis of branched-chain amino acids (left) and basic amino acids (bottom), and the pathways for biosynthesis of histidine and aromatic amino acids (top right). It is interesting to note that the so-called essential amino acids that cannot be synthesized in human and other organisms generally appear in these extensions. Furthermore, the bottom extension of basic amino acids appears to be most divergent containing multiple pathways for lysine biosynthesis and multiple gene sets for arginine biosynthesis.

## Valine/isoleucine biosynthesis, pyruvate => valine / 2-oxobutanoate => isoleucine (module M00019, complete in this genome)
Step 1: Pyruvate => (S)-2-Acetolactate. (S)-2-Acetolactate + CO2 <=> 2 Pyruvate (R00226, EC 2.2.1.6). Catalysed by acetolactate synthase I/II/III large subunit: ilvG (HS_0147); acetolactate synthase II small subunit: ilvM (HS_0148).
Step 2: (S)-2-Acetolactate <=> 3-Hydroxy-3-methyl-2-oxobutanoic acid (R05071, EC 1.1.1.86). Catalysed by ketol-acid reductoisomerase: ilvC (HS_1671).
Step 3: 3-Hydroxy-3-methyl-2-oxobutanoic acid => (R)-2,3-Dihydroxy-3-methylbutanoate. (R)-2,3-Dihydroxy-3-methylbutanoate + NADP+ <=> 3-Hydroxy-3-methyl-2-oxobutanoic acid + NADPH + H+ (R04440, EC 1.1.1.86). Catalysed by ketol-acid reductoisomerase: ilvC.
  Alternative to steps 2-3: (S)-2-Acetolactate => (R)-2,3-Dihydroxy-3-methylbutanoate. (R)-2,3-Dihydroxy-3-methylbutanoate + NADP+ <=> (S)-2-Acetolactate + NADPH + H+ (R04439, EC 1.1.1.86). Catalysed by ketol-acid reductoisomerase: ilvC.
Step 4: (R)-2,3-Dihydroxy-3-methylbutanoate => 3-Methyl-2-oxobutanoic acid. (R)-2,3-Dihydroxy-3-methylbutanoate <=> 3-Methyl-2-oxobutanoic acid + H2O (R04441, EC 4.2.1.9). Catalysed by dihydroxy-acid dehydratase: ilvD (HS_0342).
Step 5: 3-Methyl-2-oxobutanoic acid <=> L-Valine. L-Valine + 2-Oxoglutarate <=> 3-Methyl-2-oxobutanoic acid + L-Glutamate (R01214, EC 2.6.1.42). Catalysed by branched-chain amino acid aminotransferase: ilvE (HS_0494).
Step 6: New starting compound: 2-Oxobutanoate => (S)-2-Aceto-2-hydroxybutanoate. Pyruvate + 2-Oxobutanoate <=> (S)-2-Aceto-2-hydroxybutanoate + CO2 (R08648, EC 2.2.1.6). Catalysed by acetolactate synthase I/II/III large subunit: ilvG; acetolactate synthase II small subunit: ilvM.
Step 7: (S)-2-Aceto-2-hydroxybutanoate <=> (R)-3-Hydroxy-3-methyl-2-oxopentanoate (R05069, EC 1.1.1.86). Catalysed by ketol-acid reductoisomerase: ilvC.
Step 8: (R)-3-Hydroxy-3-methyl-2-oxopentanoate => (R)-2,3-Dihydroxy-3-methylpentanoate. (R)-2,3-Dihydroxy-3-methylpentanoate + NADP+ <=> (R)-3-Hydroxy-3-methyl-2-oxopentanoate + NADPH + H+ (R05068, EC 1.1.1.86). Catalysed by ketol-acid reductoisomerase: ilvC.
Step 9: (R)-2,3-Dihydroxy-3-methylpentanoate => (S)-3-Methyl-2-oxopentanoic acid. (R)-2,3-Dihydroxy-3-methylpentanoate <=> (S)-3-Methyl-2-oxopentanoic acid + H2O (R05070, EC 4.2.1.9). Catalysed by dihydroxy-acid dehydratase: ilvD.
Step 10: (S)-3-Methyl-2-oxopentanoic acid <=> L-Isoleucine. L-Isoleucine + 2-Oxoglutarate <=> (S)-3-Methyl-2-oxopentanoic acid + L-Glutamate (R02199, EC 2.6.1.42). Catalysed by branched-chain amino acid aminotransferase: ilvE.

## Methionine biosynthesis, aspartate => homoserine => methionine (module M00017, complete in this genome)
Step 1: L-Aspartate => 4-Phospho-L-aspartate. ATP + L-Aspartate <=> ADP + 4-Phospho-L-aspartate (R00480, EC 2.7.2.4). Catalysed by bifunctional aspartokinase / homoserine dehydrogenase 1: thrA (HS_1214).
Step 2: 4-Phospho-L-aspartate => L-Aspartate 4-semialdehyde. L-Aspartate 4-semialdehyde + Orthophosphate + NADP+ <=> 4-Phospho-L-aspartate + NADPH + H+ (R02291, EC 1.2.1.11). Catalysed by aspartate-semialdehyde dehydrogenase: asd (HS_1552).
Step 3: L-Aspartate 4-semialdehyde => L-Homoserine. L-Homoserine + NAD+ <=> L-Aspartate 4-semialdehyde + NADH + H+ (R01773, EC 1.1.1.3). Catalysed by bifunctional aspartokinase / homoserine dehydrogenase 1: thrA. Alternatively: L-Homoserine + NADP+ <=> L-Aspartate 4-semialdehyde + NADPH + H+ (R01775, EC 1.1.1.3). Catalysed by bifunctional aspartokinase / homoserine dehydrogenase 1: thrA.
Step 4: L-Homoserine => O-Succinyl-L-homoserine. Succinyl-CoA + L-Homoserine <=> CoA + O-Succinyl-L-homoserine (R01777, EC 2.3.1.46). Catalysed by homoserine O-acetyltransferase/O-succinyltransferase: metX (HS_1076).
Step 5: O-Succinyl-L-homoserine => L-Cystathionine. O-Succinyl-L-homoserine + L-Cysteine <=> L-Cystathionine + Succinate (R03260, EC 2.5.1.48). Catalysed by cystathionine gamma-synthase: metB (HS_1345).
Step 6: From the product of step 3: L-Homoserine => O-Phospho-L-homoserine. ATP + L-Homoserine <=> ADP + O-Phospho-L-homoserine (R01771, EC 2.7.1.39). Catalysed by homoserine kinase: thrB (HS_1213).
Step 7: O-Phospho-L-homoserine => L-Cystathionine. Reaction R13363. No gene is listed for this step.
Step 8: L-Cystathionine => L-Homocysteine. L-Cystathionine + H2O <=> L-Homocysteine + Ammonia + Pyruvate (R01286, EC 4.4.1.13). Catalysed by cysteine-S-conjugate beta-lyase: metC (HS_0475); cysteine-S-conjugate beta-lyase: HS_0792.
Step 9: L-Homocysteine => L-Methionine. 5-Methyltetrahydropteroyltri-L-glutamate + L-Homocysteine <=> Tetrahydropteroyltri-L-glutamate + L-Methionine (R04405, EC 2.1.1.14). Catalysed by 5-methyltetrahydropteroyltriglutamate--homocysteine methyltransferase: metE (HS_0824), metE (HS_1226).

## Shikimate pathway, phosphoenolpyruvate + erythrose-4P => chorismate (module M00022, complete in this genome)
Step 1: Phosphoenolpyruvate + D-Erythrose 4-phosphate => 2-Dehydro-3-deoxy-D-arabino-heptonate 7-phosphate. Phosphoenolpyruvate + D-Erythrose 4-phosphate + H2O <=> 2-Dehydro-3-deoxy-D-arabino-heptonate 7-phosphate + Orthophosphate (R01826, EC 2.5.1.54). Catalysed by 3-deoxy-7-phosphoheptulonate synthase: aroG (HS_0941).
Step 2: 2-Dehydro-3-deoxy-D-arabino-heptonate 7-phosphate => 3-Dehydroquinate. 2-Dehydro-3-deoxy-D-arabino-heptonate 7-phosphate <=> 3-Dehydroquinate + Orthophosphate (R03083, EC 4.2.3.4). Catalysed by 3-dehydroquinate synthase: aroB (HS_1114).
Step 3: 3-Dehydroquinate => 3-Dehydroshikimate. 3-Dehydroquinate <=> 3-Dehydroshikimate + H2O (R03084, EC 4.2.1.10). Catalysed by 3-dehydroquinate dehydratase II: aroQ (HS_0570).
Step 4: 3-Dehydroshikimate => Shikimate. Shikimate + NADP+ <=> 3-Dehydroshikimate + NADPH + H+ (R02413, EC 1.1.1.25). Catalysed by shikimate dehydrogenase: aroE (HS_0006).
Step 5: Shikimate => Shikimate 3-phosphate. ATP + Shikimate <=> ADP + Shikimate 3-phosphate (R02412, EC 2.7.1.71). Catalysed by shikimate kinase: aroK (HS_1113).
Step 6: Shikimate 3-phosphate => 5-O-(1-Carboxyvinyl)-3-phosphoshikimate. Phosphoenolpyruvate + Shikimate 3-phosphate <=> Orthophosphate + 5-O-(1-Carboxyvinyl)-3-phosphoshikimate (R03460, EC 2.5.1.19). Catalysed by 3-phosphoshikimate 1-carboxyvinyltransferase: aroA (HS_0613).
Step 7: 5-O-(1-Carboxyvinyl)-3-phosphoshikimate => Chorismate. 5-O-(1-Carboxyvinyl)-3-phosphoshikimate <=> Chorismate + Orthophosphate (R01714, EC 4.2.3.5). Catalysed by chorismate synthase: aroC (HS_1205).

## Glycolysis, core module involving three-carbon compounds (module M00002, complete in this genome)
Step 1: Glycerone phosphate <=> D-Glyceraldehyde 3-phosphate. D-Glyceraldehyde 3-phosphate <=> Glycerone phosphate (R01015, EC 5.3.1.1). Catalysed by triosephosphate isomerase (TIM): tpiA (HS_1591).
Step 2: D-Glyceraldehyde 3-phosphate <=> 3-Phospho-D-glyceroyl phosphate. D-Glyceraldehyde 3-phosphate + Orthophosphate + NAD+ <=> 3-Phospho-D-glyceroyl phosphate + NADH + H+ (R01061, EC 1.2.1.12). Catalysed by glyceraldehyde 3-phosphate dehydrogenase (phosphorylating): gapA (HS_1466).
Step 3: 3-Phospho-D-glyceroyl phosphate <=> 3-Phospho-D-glycerate. ATP + 3-Phospho-D-glycerate <=> ADP + 3-Phospho-D-glyceroyl phosphate (R01512, EC 2.7.2.3). Catalysed by phosphoglycerate kinase: pgk (HS_0207).
Step 4: 3-Phospho-D-glycerate <=> 2-Phospho-D-glycerate. 2-Phospho-D-glycerate <=> 3-Phospho-D-glycerate (R01518, EC 5.4.2.11). Catalysed by 2,3-bisphosphoglycerate-dependent phosphoglycerate mutase: gpmA (HS_1445); 2,3-bisphosphoglycerate-dependent phosphoglycerate mutase: gpm (HS_1664).
Step 5: 2-Phospho-D-glycerate <=> Phosphoenolpyruvate. 2-Phospho-D-glycerate <=> Phosphoenolpyruvate + H2O (R00658, EC 4.2.1.11). Catalysed by enolase 1/2/3: eno (HS_0561).
Step 6: Phosphoenolpyruvate => Pyruvate. ATP + Pyruvate <=> ADP + Phosphoenolpyruvate (R00200, EC 2.7.1.40). Catalysed by pyruvate kinase: pykA (HS_1086).

## Pentose phosphate pathway, non-oxidative phase, fructose-6P => ribose-5P (module M00007, complete in this genome)
Step 1: D-Fructose 6-phosphate + D-Glyceraldehyde 3-phosphate <=> D-Erythrose 4-phosphate + D-Xylulose 5-phosphate (R01067, EC 2.2.1.1). Catalysed by transketolase: tktB (HS_0551).
Step 2: D-Erythrose 4-phosphate + D-Fructose 6-phosphate <=> Sedoheptulose 7-phosphate + D-Glyceraldehyde 3-phosphate. Sedoheptulose 7-phosphate + D-Glyceraldehyde 3-phosphate <=> D-Erythrose 4-phosphate + D-Fructose 6-phosphate (R08575, EC 2.2.1.2). Catalysed by transaldolase: tal (HS_0204).
Step 3: Sedoheptulose 7-phosphate + D-Glyceraldehyde 3-phosphate <=> D-Ribose 5-phosphate + D-Xylulose 5-phosphate (R01641, EC 2.2.1.1). Catalysed by transketolase: tktB.
Step 4: D-Xylulose 5-phosphate <=> D-Ribulose 5-phosphate. D-Ribulose 5-phosphate <=> D-Xylulose 5-phosphate (R01529, EC 5.1.3.1). Catalysed by ribulose-phosphate 3-epimerase: rpe (HS_0057), rpe (HS_0175).
Step 5: D-Ribulose 5-phosphate <=> D-Ribose 5-phosphate. D-Ribose 5-phosphate <=> D-Ribulose 5-phosphate (R01056, EC 5.3.1.6). Catalysed by ribose 5-phosphate isomerase A: rpiA (HS_0123).

## Serine biosynthesis, glycerate-3P => serine (module M00020, complete in this genome)
Step 1: 3-Phospho-D-glycerate <=> 3-Phosphonooxypyruvate. 3-Phospho-D-glycerate + NAD+ <=> 3-Phosphonooxypyruvate + NADH + H+ (R01513, EC 1.1.1.95). Catalysed by D-3-phosphoglycerate dehydrogenase / 2-oxoglutarate reductase: serA (HS_0122).
Step 2: 3-Phosphonooxypyruvate <=> O-Phospho-L-serine. O-Phospho-L-serine + 2-Oxoglutarate <=> 3-Phosphonooxypyruvate + L-Glutamate (R04173, EC 2.6.1.52). Catalysed by phosphoserine aminotransferase: serC (HS_0611).
Step 3: O-Phospho-L-serine => L-Serine. O-Phospho-L-serine + H2O <=> L-Serine + Orthophosphate (R00582, EC 3.1.3.3). Catalysed by phosphoserine phosphatase: serB (HS_0687).

## Citrate cycle, first carbon oxidation, oxaloacetate => 2-oxoglutarate (module M00010, complete in this genome)
Step 1: Oxaloacetate + Acetyl-CoA => Citrate. Citrate + CoA <=> Acetyl-CoA + H2O + Oxaloacetate (R00351, EC 2.3.3.1). Catalysed by citrate synthase: gltA (HS_0960).
Step 2: Citrate => Isocitrate. Citrate <=> cis-Aconitate + H2O (R01325, EC 4.2.1.3). Catalysed by aconitate hydratase 2 / 2-methylisocitrate dehydratase: acnB (HS_1270). Then: Isocitrate <=> cis-Aconitate + H2O (R01900, EC 4.2.1.3). Catalysed by aconitate hydratase 2 / 2-methylisocitrate dehydratase: acnB. Alternatively: Citrate <=> Isocitrate (R01324, EC 4.2.1.3). Catalysed by aconitate hydratase 2 / 2-methylisocitrate dehydratase: acnB.
Step 3: Isocitrate => 2-Oxoglutarate. Isocitrate + NADP+ <=> Oxalosuccinate + NADPH + H+ (R01899, EC 1.1.1.42). Catalysed by isocitrate dehydrogenase: icd (HS_1641). Then: Oxalosuccinate <=> 2-Oxoglutarate + CO2 (R00268, EC 1.1.1.42). Catalysed by isocitrate dehydrogenase: icd. Alternatively: Isocitrate + NADP+ <=> 2-Oxoglutarate + CO2 + NADPH + H+ (R00267, EC 1.1.1.42). Catalysed by isocitrate dehydrogenase: icd.

## Proline biosynthesis, glutamate => proline (module M00015, complete in this genome)
Step 1: L-Glutamate => L-Glutamyl 5-phosphate. ATP + L-Glutamate <=> ADP + L-Glutamyl 5-phosphate (R00239, EC 2.7.2.11). Catalysed by glutamate 5-kinase: proB (HS_0192).
Step 2: L-Glutamyl 5-phosphate => L-Glutamate 5-semialdehyde. L-Glutamate 5-semialdehyde + Orthophosphate + NADP+ <=> L-Glutamyl 5-phosphate + NADPH + H+ (R03313, EC 1.2.1.41). Catalysed by glutamate-5-semialdehyde dehydrogenase: proA (HS_0408).
Step 3: L-Glutamate 5-semialdehyde => (S)-1-Pyrroline-5-carboxylate. L-Glutamate 5-semialdehyde <=> (S)-1-Pyrroline-5-carboxylate + H2O (R03314). Non-enzymatic.
Step 4: (S)-1-Pyrroline-5-carboxylate => L-Proline. L-Proline + NADP+ <=> (S)-1-Pyrroline-5-carboxylate + NADPH + H+ (R01251, EC 1.5.1.2). Catalysed by pyrroline-5-carboxylate reductase: proC (HS_1285).

## Cysteine biosynthesis, serine => cysteine (module M00021, complete in this genome)
Step 1: L-Serine => O-Acetyl-L-serine. L-Serine + Acetyl-CoA <=> O-Acetyl-L-serine + CoA (R00586, EC 2.3.1.30). Catalysed by serine O-acetyltransferase: cysE (HS_0154).
Step 2: O-Acetyl-L-serine + Hydrogen sulfide => L-Cysteine. O-Acetyl-L-serine + Hydrogen sulfide <=> L-Cysteine + Acetate (R00897, EC 2.5.1.47). Catalysed by cysteine synthase: cysK (HS_0369).

## Lysine biosynthesis, succinyl-DAP pathway, aspartate => lysine (module M00016, partly present)
Step 1: L-Aspartate => 4-Phospho-L-aspartate. Reaction R00480 (thrA), as in step 1 of module M00017.
Step 2: 4-Phospho-L-aspartate => L-Aspartate 4-semialdehyde. Reaction R02291 (asd), as in step 2 of module M00017.
Step 3: L-Aspartate 4-semialdehyde => (2S,4S)-4-Hydroxy-2,3,4,5-tetrahydrodipicolinate. L-Aspartate 4-semialdehyde + Pyruvate <=> (2S,4S)-4-Hydroxy-2,3,4,5-tetrahydrodipicolinate + H2O (R10147, EC 4.3.3.7). Catalysed by 4-hydroxy-tetrahydrodipicolinate synthase: dapA (HS_0492).
Step 4: (2S,4S)-4-Hydroxy-2,3,4,5-tetrahydrodipicolinate => 2,3,4,5-Tetrahydrodipicolinate. 2,3,4,5-Tetrahydrodipicolinate + NAD+ + H2O <=> (2S,4S)-4-Hydroxy-2,3,4,5-tetrahydrodipicolinate + NADH + H+ (R04198, EC 1.17.1.8). Catalysed by 4-hydroxy-tetrahydrodipicolinate reductase: dapB (HS_0835). Alternatively: 2,3,4,5-Tetrahydrodipicolinate + NADP+ + H2O <=> (2S,4S)-4-Hydroxy-2,3,4,5-tetrahydrodipicolinate + NADPH + H+ (R04199, EC 1.17.1.8). Catalysed by 4-hydroxy-tetrahydrodipicolinate reductase: dapB.
Step 5: 2,3,4,5-Tetrahydrodipicolinate => N-Succinyl-2-L-amino-6-oxoheptanedioate. Succinyl-CoA + 2,3,4,5-Tetrahydrodipicolinate + H2O <=> CoA + N-Succinyl-2-L-amino-6-oxoheptanedioate (R04365, EC 2.3.1.117). Catalysed by 2,3,4,5-tetrahydropyridine-2,6-dicarboxylate N-succinyltransferase: dapD (HS_0785).
Step 6: N-Succinyl-2-L-amino-6-oxoheptanedioate => N-Succinyl-LL-2,6-diaminoheptanedioate. Reaction R04475. No gene is listed for this step.
Step 7: N-Succinyl-LL-2,6-diaminoheptanedioate => LL-2,6-Diaminoheptanedioate. N-Succinyl-LL-2,6-diaminoheptanedioate + H2O <=> Succinate + LL-2,6-Diaminoheptanedioate (R02734, EC 3.5.1.18). Catalysed by succinyl-diaminopimelate desuccinylase: dapE (HS_0578).
Step 8: LL-2,6-Diaminoheptanedioate <=> meso-2,6-Diaminoheptanedioate (R02735, EC 5.1.1.7). Catalysed by diaminopimelate epimerase: dapF (HS_1610).
Step 9: meso-2,6-Diaminoheptanedioate => L-Lysine. meso-2,6-Diaminoheptanedioate <=> L-Lysine + CO2 (R00451, EC 4.1.1.20). Catalysed by diaminopimelate decarboxylase: lysA (HS_1713).

## Phenylalanine biosynthesis, chorismate => phenylpyruvate => phenylalanine (module M00024, partly present)
Step 1: Chorismate <=> Prephenate (R01715, EC 5.4.99.5). Catalysed by chorismate mutase / prephenate dehydratase: pheA (HS_0365); chorismate mutase / prephenate dehydrogenase: tyrA (HS_0671).
Step 2: Prephenate => Phenylpyruvate. Prephenate <=> Phenylpyruvate + H2O + CO2 (R01373, EC 4.2.1.51). Catalysed by chorismate mutase / prephenate dehydratase: pheA.
Step 3: Phenylpyruvate => L-Phenylalanine. L-Phenylalanine + 2-Oxoglutarate <=> Phenylpyruvate + L-Glutamate (R00694, EC 2.6.1.1, 2.6.1.9). Catalysed by aspartate aminotransferase: aspC (HS_0838); histidinol-phosphate aminotransferase: hisC (HS_0612).

## Tyrosine biosynthesis, chorismate => HPP => tyrosine (module M00025, partly present)
Step 1: Chorismate => Prephenate. Reaction R01715 (pheA, tyrA), as in step 1 of module M00024.
Step 2: Prephenate => 3-(4-Hydroxyphenyl)pyruvate. Prephenate + NAD+ <=> 3-(4-Hydroxyphenyl)pyruvate + CO2 + NADH + H+ (R01728, EC 1.3.1.12). Catalysed by chorismate mutase / prephenate dehydrogenase: tyrA.
Step 3: 3-(4-Hydroxyphenyl)pyruvate => L-Tyrosine. L-Tyrosine + 2-Oxoglutarate <=> 3-(4-Hydroxyphenyl)pyruvate + L-Glutamate (R00734, EC 2.6.1.1, 2.6.1.9). Catalysed by aspartate aminotransferase: aspC; histidinol-phosphate aminotransferase: hisC.

## Isoleucine biosynthesis, pyruvate => 2-oxobutanoate (module M00535, partly present)
Step 1: Pyruvate => (R)-2-Methylmalate. Reaction R07399. No gene is listed for this step.
Step 2: (R)-2-Methylmalate => 2-Methylmaleate. (R)-2-Methylmalate <=> 2-Methylmaleate + H2O (R03896, EC 4.2.1.35). Catalysed by 3-isopropylmalate/(R)-2-methylmalate dehydratase large subunit: leuC (HS_0390); 3-isopropylmalate/(R)-2-methylmalate dehydratase small subunit: leuD (HS_0389).
Step 3: 2-Methylmaleate => D-erythro-3-Methylmalate. 2-Methylmaleate + H2O <=> D-erythro-3-Methylmalate (R03898, EC 4.2.1.35). Catalysed by 3-isopropylmalate/(R)-2-methylmalate dehydratase large subunit: leuC; 3-isopropylmalate/(R)-2-methylmalate dehydratase small subunit: leuD.
Step 4: D-erythro-3-Methylmalate => 2-Oxobutanoate. 2-Oxobutanoate + CO2 + NADH + H+ <=> D-erythro-3-Methylmalate + NAD+ (R00994, EC 1.1.1.85). Catalysed by 3-isopropylmalate dehydrogenase: leuB (HS_0391).

## Cysteine biosynthesis, methionine => cysteine (module M00609, partly present)
Step 1: L-Methionine => S-Adenosyl-L-methionine. Orthophosphate + Diphosphate + S-Adenosyl-L-methionine <=> ATP + L-Methionine + H2O (R00177, EC 2.5.1.6). Catalysed by S-adenosylmethionine synthetase: metK (HS_1623).
Step 2: S-Adenosyl-L-methionine => S-Adenosyl-L-homocysteine. Reaction R10404. No gene is listed for this step.
Step 3: S-Adenosyl-L-homocysteine => S-Ribosyl-L-homocysteine. S-Adenosyl-L-homocysteine + H2O <=> S-Ribosyl-L-homocysteine + Adenine (R00194, EC 3.2.2.9). Catalysed by adenosylhomocysteine nucleosidase: pfs (HS_1473).
Step 4: S-Ribosyl-L-homocysteine => L-Homocysteine. S-Ribosyl-L-homocysteine <=> (S)-4,5-Dihydroxypentane-2,3-dione + L-Homocysteine (R01291, EC 4.4.1.21). Catalysed by S-ribosylhomocysteine lyase: luxS (HS_0550).
Step 5: L-Homocysteine => L-Cystathionine. Reaction R10305. No gene is listed for this step.
Step 6: L-Cystathionine => L-Cysteine. Reaction R01001. No gene is listed for this step.

## Formaldehyde assimilation, ribulose monophosphate pathway (module M00345, partly present)
Step 1: D-Ribulose 5-phosphate + Formaldehyde <=> D-arabino-Hex-3-ulose 6-phosphate. Reaction R05338. No gene is listed for this step.
Step 2: D-arabino-Hex-3-ulose 6-phosphate <=> D-Fructose 6-phosphate. Reaction R05339. No gene is listed for this step.
Step 3: D-Fructose 6-phosphate <=> D-Fructose 1,6-bisphosphate. ATP + D-Fructose 6-phosphate <=> ADP + D-Fructose 1,6-bisphosphate (R00756, EC 2.7.1.11). Catalysed by 6-phosphofructokinase 1: pfkA (HS_0485).
Step 4: D-Fructose 1,6-bisphosphate <=> D-Glyceraldehyde 3-phosphate. D-Fructose 1,6-bisphosphate <=> Glycerone phosphate + D-Glyceraldehyde 3-phosphate (R01068, EC 4.1.2.13). Catalysed by fructose-bisphosphate aldolase, class II: fba (HS_0206).

## Arginine biosynthesis, ornithine => arginine (module M00844, partly present)
Step 1: Carbamoyl phosphate + L-Ornithine => L-Citrulline. Reaction R01398. No gene is listed for this step.
Step 2: L-Citrulline + L-Aspartate => N-(L-Arginino)succinate. ATP + L-Citrulline + L-Aspartate <=> AMP + Diphosphate + N-(L-Arginino)succinate (R01954, EC 6.3.4.5). Catalysed by argininosuccinate synthase: argG (HS_1362).
Step 3: N-(L-Arginino)succinate => L-Arginine + Fumarate. N-(L-Arginino)succinate <=> Fumarate + L-Arginine (R01086, EC 4.3.2.1). Catalysed by argininosuccinate lyase: argH (HS_0692).

## Further reactions
  L-Threonine => 2-Oxobutanoate. L-Threonine <=> 2-Oxobutanoate + Ammonia (R00996, EC 4.3.1.19). Catalysed by threonine dehydratase: ilvA (HS_0183).
  O-Phospho-L-homoserine => L-Threonine. O-Phospho-L-homoserine + H2O <=> L-Threonine + Orthophosphate (R01466, EC 4.2.3.1). Catalysed by threonine synthase: thrC (HS_1212).
  L-Arogenate => L-Phenylalanine. L-Arogenate <=> L-Phenylalanine + H2O + CO2 (R00691, EC 4.2.1.51). Catalysed by chorismate mutase / prephenate dehydratase: pheA.
  D-Ribose 5-phosphate => 5-Phospho-alpha-D-ribose 1-diphosphate. ATP + D-Ribose 5-phosphate <=> AMP + 5-Phospho-alpha-D-ribose 1-diphosphate (R01049, EC 2.7.6.1). Catalysed by ribose-phosphate pyrophosphokinase: prs (HS_0996).
  3-(Imidazol-4-yl)-2-oxopropyl phosphate => L-Histidinol phosphate. L-Histidinol phosphate + 2-Oxoglutarate <=> 3-(Imidazol-4-yl)-2-oxopropyl phosphate + L-Glutamate (R03243, EC 2.6.1.9). Catalysed by histidinol-phosphate aminotransferase: hisC.
  L-Aspartate 4-semialdehyde => L-2,4-Diaminobutanoate. L-Glutamate + L-Aspartate 4-semialdehyde <=> 2-Oxoglutarate + L-2,4-Diaminobutanoate (R06977, EC 2.6.1.76). Catalysed by diaminobutyrate-2-oxoglutarate transaminase: dat (HS_0926).
  3-Methyl-2-oxobutanoic acid => alpha-Isopropylmalate. alpha-Isopropylmalate + CoA <=> Acetyl-CoA + 3-Methyl-2-oxobutanoic acid + H2O (R01213, EC 2.3.3.13). Catalysed by 2-isopropylmalate synthase: leuA (HS_0392).
  alpha-Isopropylmalate => (2R,3S)-3-Isopropylmalate. (2R,3S)-3-Isopropylmalate <=> alpha-Isopropylmalate (R10170, EC 4.2.1.33). Catalysed by 3-isopropylmalate/(R)-2-methylmalate dehydratase large subunit: leuC; 3-isopropylmalate/(R)-2-methylmalate dehydratase small subunit: leuD.
  (2R,3S)-3-Isopropylmalate => 4-Methyl-2-oxopentanoate. (2R,3S)-3-Isopropylmalate + NAD+ <=> 4-Methyl-2-oxopentanoate + CO2 + NADH + H+ (R10052, EC 1.1.1.85). Catalysed by 3-isopropylmalate dehydrogenase: leuB.
  L-Aspartate <=> Oxaloacetate. L-Aspartate + 2-Oxoglutarate <=> Oxaloacetate + L-Glutamate (R00355, EC 2.6.1.1). Catalysed by aspartate aminotransferase: aspC.
  L-Aspartate => L-Asparagine. ATP + L-Aspartate + Ammonia <=> AMP + Diphosphate + L-Asparagine (R00483, EC 6.3.1.1). Catalysed by aspartate--ammonia ligase: asnA (HS_1440).
  L-Glutamate => L-Glutamine. ATP + L-Glutamate + Ammonia <=> ADP + Orthophosphate + L-Glutamine (R00253, EC 6.3.1.2). Catalysed by glutamine synthetase: glnA (HS_0418).
  Glycine <=> L-Serine. 5,10-Methylenetetrahydrofolate + Glycine + H2O <=> Tetrahydrofolate + L-Serine (R00945, EC 2.1.2.1). Catalysed by glycine hydroxymethyltransferase: glyA (HS_1627).
  L-Serine => Pyruvate. L-Serine <=> Pyruvate + Ammonia (R00220, EC 4.3.1.19). Catalysed by threonine dehydratase: ilvA.
  2-Oxoglutarate <=> L-Glutamate. L-Alanine + 2-Oxoglutarate <=> Pyruvate + L-Glutamate (R00258, EC 2.6.1.2). Catalysed by alanine-synthesizing transaminase: HS_0619.
  (S)-1-Pyrroline-5-carboxylate => L-Proline. L-Proline + NAD+ <=> (S)-1-Pyrroline-5-carboxylate + NADH + H+ (R01248, EC 1.5.1.2). Catalysed by pyrroline-5-carboxylate reductase: proC.
  O-Phospho-L-serine => L-Cysteine. O-Phospho-L-serine + Hydrogen sulfide <=> L-Cysteine + Orthophosphate (R07274, EC 2.5.1.47). Catalysed by cysteine synthase: cysK.
  L-Leucine <=> 4-Methyl-2-oxopentanoate. L-Leucine + 2-Oxoglutarate <=> 4-Methyl-2-oxopentanoate + L-Glutamate (R01090, EC 2.6.1.42). Catalysed by branched-chain amino acid aminotransferase: ilvE.

## Modules complete in this genome
  Valine/isoleucine biosynthesis, pyruvate => valine / 2-oxobutanoate => isoleucine (M00019)
  Serine biosynthesis, glycerate-3P => serine (M00020)
  Cysteine biosynthesis, serine => cysteine (M00021)
  Shikimate pathway, phosphoenolpyruvate + erythrose-4P => chorismate (M00022)
  Citrate cycle, first carbon oxidation, oxaloacetate => 2-oxoglutarate (M00010)
  Glycolysis, core module involving three-carbon compounds (M00002)
  PRPP biosynthesis, ribose-5P => PRPP (M00005)
  Pentose phosphate pathway, non-oxidative phase, fructose-6P => ribose-5P (M00007)
  Proline biosynthesis, glutamate => proline (M00015)
  Methionine biosynthesis, aspartate => homoserine => methionine (M00017)
  Threonine biosynthesis, aspartate => homoserine => threonine (M00018)
  Isoleucine biosynthesis, threonine => 2-oxobutanoate => isoleucine (M00570)
  Leucine biosynthesis, 2-oxoisovalerate => 2-oxoisocaproate (M00432)
